A KEGG organism pathway
Organism: Mycobacterium sp. JS623 (Prokaryotes > Bacteria > Actinomycetota > Mycobacterium)
Projected from a reference pathway through KEGG orthologs, so not all of it need apply to this organism.

Genes:
Mycsm_04208: ribonuclease, Rne/Rng family [K08300; EC 3.1.26.12]
Mycsm_05154: enolase [K01689; EC 4.2.1.11]
Mycsm_02496: polyribonucleotide nucleotidyltransferase [K00962; EC 2.7.7.8]
Mycsm_04828: DNA/RNA helicase, superfamily II [K05592; EC 5.6.2.7]
Mycsm_04726: transcription termination factor Rho [K03628]
Mycsm_02518: putative hydrolase of the metallo-beta-lactamase superfamily [K12574; EC 3.1.-.-]
Mycsm_00374: chaperone protein DnaK [K04043]
Mycsm_06447: chaperone protein DnaK [K04043]
Mycsm_00493: chaperonin GroL [K04077; EC 5.6.1.7]
Mycsm_01116: chaperonin GroL [K04077; EC 5.6.1.7]
Mycsm_01472: chaperonin GroL [K04077; EC 5.6.1.7]
Mycsm_02261: polyphosphate kinase 1 [K00937; EC 2.7.4.1]
Mycsm_00504: polyphosphate kinase 2, PA0141 family [K22468; EC 2.7.4.34]
Mycsm_06496: tRNA adenylyltransferase [K00970; EC 2.7.7.19]

The pathway described above: RNA degradation - Mycobacterium sp. JS623
KEGG pathway msa03018
Class: Genetic Information Processing > Folding, sorting and degradation
